De Novo Triacylglycerol Biosynthesis TG(20:1(11Z)/20:0/22:6(4Z,7Z,10Z,13Z,16Z,19Z)) (SMP0155333)

Organism: Bos taurus
Category: Metabolite Pathway / Metabolic
Propagated by homology from SMP0022645

Summary:
A triglyceride (TG, triacylglycerol, TAG, or triacylglyceride) is an ester derived from glycerol and three fatty acids. Triglycerides are the main constituents of body fat in humans and other animals, as well as vegetable fat. They are also present in the blood to enable the bidirectional transference of adipose fat and blood glucose from the liver, and are a major component of human skin oils. (Wikipedia) De novo biosynthesis of triglycerides is also known as the phosphatidic acid pathway, and it is mainly associated with the liver and adipose tissue. All membrane-localized enzymes are coloured dark green in the image. First, dihydroxyacetone phosphate (or glycerone phosphate) from glycolysis is used by the cytosolic enzyme glycerol-3-phosphate dehydrogenase [NAD(+)] to synthesize sn-glycerol 3-phosphate. Second, the mitochondrial outer membrane enzyme glycerol-3-phosphate acyltransferase esterifies an acyl-group to the sn-1 position of sn-glycerol 3-phosphate to form 1-acyl-sn-glycerol 3-phosphate (lysophosphatidic acid or LPA). The next three steps are localized to the endoplasmic reticulum membrane. The enzyme 1-acyl-sn-glycerol-3-phosphate acyltransferase converts LPA into phosphatidic acid (1,2-diacyl-sn-glycerol 3-phosphate) by esterifying an acyl-group to the sn-2 position of the glycerol backbone. Next, magnesium-dependent phosphatidate phosphatase catalyzes the conversion of phosphatidic acid into diacylglycerol. Last, the enzyme diacylglycerol O-acyltransferase synthesizes triacylglycerol from diacylglycerol and a fatty acyl-CoA.

Proteins:
Glycerol-3-phosphate dehydrogenase [NAD(+)], cytoplasmic (GPD1, Q5EA88)

Metabolites:
Coenzyme A; DG(20:1(11Z)/20:0/0:0); Dihydroxyacetone phosphate; Docosahexaenoyl-CoA; Eicosanoyl-CoA; Glycerol 3-phosphate; Gondoyl-CoA; Hydrogen Ion; LysoPA(20:1(11Z)/0:0); NAD; NADH; PA(20:1(11Z)/20:0); Phosphate; TG(20:1(11Z)/20:0/22:6(4Z,7Z,10Z,13Z,16Z,19Z)); Water

Reactions among these elements:
1. Dihydroxyacetone phosphate + NADH => Glycerol 3-phosphate + NAD; enzyme: Glycerol-3-phosphate dehydrogenase [NAD(+)], cytoplasmic (GPD1)
2. Gondoyl-CoA + Glycerol 3-phosphate => Coenzyme A + LysoPA(20:1(11Z)/0:0); enzyme: Glycerol-3-phosphate acyltransferase (GNPAT)
3. LysoPA(20:1(11Z)/0:0) + Eicosanoyl-CoA => Coenzyme A + PA(20:1(11Z)/20:0); enzyme: 1-Acyl-sn-glycerol-3-phosphate acyltransferase
4. PA(20:1(11Z)/20:0) + Water => DG(20:1(11Z)/20:0/0:0) + Phosphate; enzyme: Phosphatidate phosphatase
5. DG(20:1(11Z)/20:0/0:0) + Docosahexaenoyl-CoA => TG(20:1(11Z)/20:0/22:6(4Z,7Z,10Z,13Z,16Z,19Z)) + Coenzyme A; enzyme: Diacylglycerol O-acyltransferase

References:
PMID 16305752, PMID 16276094, PMID 11860120, PMID 19393038, PMID 11827942, PMID 12077321